bin_48 (hariszaf/microbetag): Peptidoglycan biosynthesis
Organism: an organism or community that the file does not name
7 reactions and 5 genes.
The model file names no subsystems; reactions are grouped by the subsystem or pathway that their identifiers have in BiGG, VMH, KEGG or MetaCyc, so a group may be only a fragment of its pathway.

1. UDP-N-acetylmuramoyl-L-alanyl-D-glutamyl-L-lysine:alanyl-D-alanine, EC 6.3.2.10
   Ala-Ala + UDP-N-acetylmuramoyl-L-alanyl-gamma-D-glutamyl-L-lysine + ATP -> ADP + Phosphate + H+ + UDPMurAc(oyl-L-Ala-D-gamma-Glu-L-Lys-D-Ala-D-Ala)  (cytosol)
   Genes: bin_48.peg.3000

2. UDPMurAc(oyl-L-Ala-D-gamma-Glu-L-Lys-D-Ala-D-Ala):undecaprenyl-phosphate phospho-N-acetylmuramoyl-pentapeptide-transferase, EC 2.7.8.13
   Undecaprenylphosphate + UDPMurAc(oyl-L-Ala-D-gamma-Glu-L-Lys-D-Ala-D-Ala) <-> MurAc(oyl-L-Ala-D-gamma-Glu-L-Lys-D-Ala-D-Ala)-diphospho- undecaprenol + UMP  (cytosol)
   Genes: bin_48.peg.2999

3. UDP-N-acetylmuramoyl-L-alanyl-gamma-D-glutamyl-meso-2,6-diaminopimeloyl-D-alanyl-D-alanine:undecaprenyl-phosphate phospho-N-acetylmuramoyl-pentapeptide-transferase, EC 2.7.8.13
   UDP-N-acetylmuramoyl-L-alanyl-D-glutamyl-6-carboxy-L-lysyl-D-alanyl- D-alanine + Undecaprenylphosphate <-> UMP + Undecaprenyl-diphospho-N-acetylmuramoyl-L-alanyl-D-glutamyl-meso-2-6-diaminopimeloyl-D-alanyl-D-alanine  (cytosol)
   Genes: bin_48.peg.2999

4. UDP-N-acetyl-D-glucosamine:undecaprenyl-diphospho-N-acetylmuramoyl-L-alanyl-gamma-D-glutamyl-meso-2,6-diaminopimeloyl-D-alanyl-D-alanine 4-beta-N-acetylglucosaminlytransferase, EC 2.4.1.227
   UDP-N-acetylglucosamine + Undecaprenyl-diphospho-N-acetylmuramoyl-L-alanyl-D-glutamyl-meso-2-6-diaminopimeloyl-D-alanyl-D-alanine <-> UDP + Undecaprenyl-diphospho-N-acetylmuramoyl--N-acetylglucosamine-L-ala-D-glu-meso-2-6-diaminopimeloyl-D-ala-D-ala  (cytosol)
   Genes: bin_48.peg.2997

5. UDP-N-acetyl-D-glucosamine:N-acetyl-alpha-D-muramyl(oyl-L-Ala-gamma-D-Glu-L-Lys-D-Ala-D-Ala)-diphosphoundecaprenol 4-beta-N-acetylglucosaminlytransferase, EC 2.4.1.227
   UDP-N-acetylglucosamine + MurAc(oyl-L-Ala-D-gamma-Glu-L-Lys-D-Ala-D-Ala)-diphospho- undecaprenol <-> UDP + Undecaprenyl-diphospho-N-acetylmuramoyl-(N-acetylglucosamine)-L-alanyl-gamma-D-glutamyl-L-lysyl-D-alanyl-D-alanine  (cytosol)
   Genes: bin_48.peg.2997

6. Undecaprenyl-diphospho-N-acetylmuramoyl-(N-acetylglucosamine)-L-alanyl-gamma-D-glutamyl-L-lysyl-D-alanyl-D-alanine:ammonia ligase (ADP-forming), EC 6.3.5.-
   Undecaprenyl-diphospho-N-acetylmuramoyl-(N-acetylglucosamine)-L-alanyl-gamma-D-glutamyl-L-lysyl-D-alanyl-D-alanine + ATP + NH3 -> Undecaprenyl-diphospho-N-acetylmuramoyl-(N-acetylglucosamine)-L-alanyl-D-isoglutaminyl-L-lysyl-D-alanyl-D-alanine + ADP + Phosphate + H+  (cytosol)
   Genes: bin_48.peg.2481

7. Undecaprenyl-diphosphate phosphohydrolase, EC 3.6.1.27
   H2O + Bactoprenyl diphosphate -> Phosphate + 2 H+ + Undecaprenylphosphate  (cytosol)
   Genes: bin_48.peg.2482